# Homologous recombination - Rickettsia prowazekii RpGvF24
KEGG pathway rpv03440
Organism: Rickettsia prowazekii RpGvF24 (Prokaryotes > Bacteria > Alphaproteobacteria > Rickettsia)
Derived from the reference map by orthology, which does not show that the pathway is active here.
Class: Genetic Information Processing > Replication and repair

Genes
MA7_02525: single-stranded-DNA-specific exonuclease RecJ [K07462; EC 3.1.-.-]
MA7_04045: single-stranded DNA-binding protein [K03111]
recF (MA7_00130): recombination protein F [K03629]
recO (MA7_02630): DNA repair protein RecO [K03584]
recR (MA7_02125): recombination protein RecR [K06187]
recA (MA7_03685): recombinase A [K03553]
ruvA (MA7_01865): Holliday junction DNA helicase RuvA [K03550]
ruvB (MA7_01870): Holliday junction DNA helicase RuvB [K03551; EC 5.6.2.4]
ruvC (MA7_00575): Holliday junction resolvase [K01159; EC 3.1.21.10]
MA7_02840: ATP-dependent DNA helicase RecG [K03655; EC 5.6.2.4]
dnaE (MA7_03765): DNA polymerase III subunit alpha [K02337; EC 2.7.7.7]
MA7_02030: DNA polymerase III subunit beta [K02338; EC 2.7.7.7]
MA7_04185: DNA polymerase III subunits gamma and tau [K02343; EC 2.7.7.7]
holA (MA7_00920): DNA polymerase III subunit delta [K02340; EC 2.7.7.7]
MA7_00830: DNA polymerase III subunit delta' [K02341; EC 2.7.7.7]
MA7_03540: DNA polymerase III subunit epsilon [K02342; EC 2.7.7.7]
MA7_04220: DNA polymerase III subunit chi [K02339; EC 2.7.7.7]
MA7_02590: primosome assembly protein PriA [K04066; EC 5.6.2.4]
